GCA_006742065.1 (dienerlab/2026_strain_course): 4-aminobutanoate degradation V
Organism: an organism or community that the file does not name
12 reactions and 13 genes.

- Propionate + Lactoyl-CoA <-> H+ + L-Lactate + Propionyl-CoA in the cytosol. lactoyl-CoA:propanoate CoA-transferase (EC 2.8.3.1), encoded by AP019716_1_1292 or AP019716_1_2257.
- Acetyl-CoA + Propionate <-> Acetate + Propionyl-CoA in the cytosol. Acetyl-CoA:propanoate CoA-transferase (EC 2.8.3.1), encoded by AP019716_1_1292 or AP019716_1_2257.
- Acetate + Butyryl-CoA <-> Acetyl-CoA + Butyrate in the cytosol. Butanoyl-CoA:acetate CoA-transferase (EC 2.8.3.1, 2.8.3.8), encoded by AP019716_1_1292 or AP019716_1_2257.
- Acetate + Acetoacetyl-CoA <-> Acetyl-CoA + Acetoacetate in the cytosol. Acetoacetyl-CoA:acetate CoA-transferase (EC 2.8.3.1, 2.8.3.8), encoded by AP019716_1_1265 or AP019716_1_303.
- Acetate + Lactoyl-CoA <-> H+ + Acetyl-CoA + L-Lactate in the cytosol. rxn03798 (EC 2.8.3.1), encoded by AP019716_1_1292 or AP019716_1_2257.
- H+ + Acetyl-CoA + 3-Hydroxy-5-oxohexanoate <-> Acetate + 3-Hydroxy-5-oxohexanoyl-CoA in the cytosol. 3-hydroxy-5-oxohexanoyl-CoA:acetate CoA-transferase (EC 2.8.3.1, 2.8.3.8), encoded by AP019716_1_1292 or AP019716_1_2257.
- Acetate + Acyl-CoA -> H+ + Acetyl-CoA + Alkanate in the cytosol. Acyl-CoA:acetate CoA-transferase (EC 2.8.3.1, 2.8.3.8), encoded by AP019716_1_1292 or AP019716_1_2257.
- Acetyl-CoA + Hexanoate <-> Acetate + Hexanoyl-CoA in the cytosol. Acetyl-CoA:hexanoate-CoA transferase (EC 2.8.3.1, 2.8.3.8), encoded by AP019716_1_1292 or AP019716_1_2257.
- NAD + 4-Hydroxybutanoate <-> H+ + NADH + 4-Oxobutanoate in the cytosol. 4-Hydroxybutanoate:NAD+ oxidoreductase (EC 1.1.1.61), encoded by AP019716_1_2354.
- 2 NADH + Crotonyl-CoA + 2 Oxidizedferredoxin -> 2 NAD + Butyryl-CoA + 2 Reducedferredoxin in the cytosol. Butyryl-CoA dehydrogenase (Etf complex) (EC 1.3.1.109), encoded by AP019716_1_2100 or AP019716_1_293 or AP019716_1_319 or AP019716_1_320.
- H2O + NAD + L-Glutamate <-> H+ + NH3 + NADH + 2-Oxoglutarate in the cytosol. L-Glutamate:NAD+ oxidoreductase (deaminating) (EC 1.4.1.3), encoded by AP019716_1_602.
- 2-Oxoglutarate + beta-Alanine <-> L-Glutamate + 3-Oxopropanoate in the cytosol. beta-alanine:2-oxoglutarate aminotransferase (EC 2.6.1.120), encoded by AP019716_1_2215 or AP019716_1_3402 or AP019717_1_249.